A KEGG organism pathway
Organism: Cutibacterium acnes subsp. defendens ATCC 11828 (Prokaryotes > Bacteria > Actinomycetota > Cutibacterium)
Projected from a reference pathway through KEGG orthologs, so not all of it need apply to this organism.

## Genes
- TIIST44_08590: proteasome, alpha subunit [K03432; EC 3.4.25.1]
- TIIST44_08595: proteasome, beta subunit [K03433; EC 3.4.25.1]

The pathway described above: Proteasome - Cutibacterium acnes subsp. defendens ATCC 11828
KEGG pathway pad03050
Class: Genetic Information Processing > Folding, sorting and degradation

The proteasome is a protein-destroying apparatus involved in many essential cellular functions, such as regulation of cell cycle, cell differentiation, signal transduction pathways, antigen processing for appropriate immune responses, stress signaling, inflammatory responses, and apoptosis. It is capable of degrading a variety of cellular proteins in a rapid and timely fashion and most substrate proteins are modified by ubiquitin before their degradation by the proteasome. The proteasome is a large protein complex consisting of a proteolytic core called the 20S particle and ancillary factors that regulate its activity in various ways. The most common form is the 26S proteasome containing one 20S core particle and two 19S regulatory particles that enable the proteasome to degrade ubiquitinated proteins by an ATP-dependent mechanism. Another form is the immunoproteasome containing two 11S regulatory particles, PA28 alpha and PA28 beta, which are induced by interferon gamma under the conditions of intensified immune response. Other regulatory particles include PA28 gamma and PA200. Although PA28 gamma also belongs to a family of activators of the 20S proteasome, it is localized within the nucleus and forms a homoheptamer. PA28 gamma has been implicated in the regulation of cell cycle progression and apoptosis. PA200 has been identified as a large nuclear protein that stimulates proteasomal hydrolysis of peptides.
